Organism: Saccharomyces cerevisiae S288C
Source: YMDB

## Reactions of these enzymes among the pathway's metabolites
1. PA(15:1(9Z)/18:1(11Z)) + Hydrogen Ion + Cytidine triphosphate => Pyrophosphate + CDP-DG(15:1(9Z)/18:1(11Z)); enzyme: Phosphatidate cytidylyltransferase (CDS1), Phosphatidate cytidylyltransferase, mitochondrial (TAM41)
2. CDP-DG(15:1(9Z)/18:1(11Z)) + Glycerol 3-phosphate => PGP(15:1(9Z)/18:1(11Z)) + Hydrogen Ion + Cytidine monophosphate; enzyme: CDP-diacylglycerol--glycerol-3-phosphate 3-phosphatidyltransferase (PGS1)
3. PGP(15:1(9Z)/18:1(11Z)) + Water => Phosphate + PG(15:1(9Z)/18:1(11Z)); enzyme: Phosphatidylglycerophosphatase GEP4, mitochondrial (GEP4)
4. PG(15:1(9Z)/18:1(11Z)) + CDP-DG(15:1(9Z)/18:1(9Z)) => Cytidine monophosphate + Hydrogen Ion + CL(15:1(9Z)/18:1(11Z)/15:1(9Z)/18:1(9Z)); enzyme: Cardiolipin synthase (CRD1)
5. CL(15:1(9Z)/18:1(11Z)/15:1(9Z)/18:1(9Z)) => 1-MLCL(0:0/16:0/16:0/16:0); enzyme: Cld1p (N1P9W4)
6. 2-MLCL(16:0/16:0/16:0/0:0) => CL(15:1(9Z)/18:1(11Z)/15:1(9Z)/18:1(9Z)); enzyme: Taz1p (N1NWI7)

## Proteins
Probable 1-acyl-sn-glycerol-3-phosphate acyltransferase (SLC1, YDL052C, P33333); Glycerol-3-phosphate O-acyltransferase 1 (GPT1, YBL011W, P32784); Glycerol-3-phosphate O-acyltransferase 2 (GPT2, YKR067W, P36148); Lysophospholipid acyltransferase (ALE1, YOR175C, Q08548); CDP-diacylglycerol--glycerol-3-phosphate 3-phosphatidyltransferase (PGS1, YCL004W, P25578); Phosphatidate cytidylyltransferase (CDS1, YBR029C, P38221); Cardiolipin synthase (CRD1, YDL142C, Q07560); Lipase 5 (TGL5, YOR081C, Q12043); Lipase 4 (TGL4, YKR089C, P36165); Phosphatidylglycerophosphatase GEP4, mitochondrial (GEP4, YHR100C, P38812); Taz1p (N1NWI7); Cld1p (N1P9W4); Mitochondrial distribution and morphology protein 35 (MDM35, YKL053C-A, O60200); Mitochondrial distribution and morphology protein 10 (MDM10, YAL010C, P18409); Maintenance of mitochondrial morphology protein 1 (MMM1, YLL006W, P41800); Mitochondrial distribution and morphology protein 34 (MDM34, YGL219C, P53083); Phosphatidate cytidylyltransferase, mitochondrial (TAM41, YGR046W, P53230); Protein UPS1, mitochondrial (UPS1, YLR193C, Q05776); Lysophosphatidic acid:oleoyl-CoA acyltransferase 1 (LOA1, YPR139C, Q06508); Mitochondrial distribution and morphology protein 12 (MDM12, YOL009C, Q92328)

## Metabolites
Coenzyme A; Glycerol 3-phosphate; Pyrophosphate; LPA(16:0/0:0); Cytidine triphosphate; Palmityl-CoA; Dihydroxyacetone phosphate; Cytidine monophosphate; NADPH; NADP; hexadec-2-enoyl-CoA; palmitoyl-CoA; hydron; water; phosphate; PA(16:0/16:1(9Z)); CL(15:1(9Z)/18:1(11Z)/15:1(9Z)/18:1(9Z)); 1-MLCL(0:0/16:0/16:0/16:0); 2-MLCL(16:0/16:0/16:0/0:0); CDP-DG(15:1(9Z)/18:1(11Z)); CDP-DG(15:1(9Z)/18:1(9Z)); PA(15:1(9Z)/18:1(11Z)); PGP(15:1(9Z)/18:1(11Z)); PG(15:1(9Z)/18:1(11Z)); Glycerone phosphate

Pathway: Cardiolipin Biosynthesis CL(15:1(9Z)/18:1(11Z)/15:1(9Z)/18:1(9Z)) (PW012384)